MegaModel for ASV01255;seqs=8684;samples=88 from 1 members (ModelSEED/MicrobiomeNotebooks): Citric Acid Cycle
Organism: an organism or community that the file does not name
11 reactions and 8 genes.
The model file names no subsystems; reactions are grouped by the subsystem or pathway that their identifiers have in BiGG, VMH, KEGG or MetaCyc, so a group may be only a fragment of its pathway.

1. aconitase (half-reaction A, Citrate hydro-lyase) (ACONTa), EC 4.2.1.3
   Citrate <=> cis-Aconitate + H2O  (cytosol)
   Genes: NSB1T_RS15930 and unknown gene

2. aconitase (half-reaction B, Isocitrate hydro-lyase) (ACONTb), EC 4.2.1.3
   cis-Aconitate + H2O <=> Isocitrate  (cytosol)
   Genes: unknown gene and NSB1T_RS15930

3. isocitrate dehydrogenase (NADP) (ICDHyr), EC 1.1.1.42
   Isocitrate + NADP+ <=> 2-Oxoglutarate + CO2 + NADPH  (cytosol)

4. Oxaloacetate synthase, reversible (OAASr), EC 2.3.3.1, 2.3.3.3, 4.1.3.7
   Citrate + CoA + H+ <=> Acetyl-CoA + H2O + Oxaloacetate  (cytosol)
   Genes: NSB1T_RS15940

5. Malate Dehydrogenase (MDH), EC 1.1.1.299, 1.1.1.37
   L-malate + NAD+ <=> H+ + NADH + Oxaloacetate  (cytosol)
   Genes: NSB1T_RS21605 or NSB1T_RS28045

6. phosphoenolpyruvate carboxykinase (PPCKr), EC 4.1.1.49
   ATP + Oxaloacetate <=> ADP + CO2 + Phosphoenolpyruvate  (cytosol)
   Genes: NSB1T_RS18160

7. fumarate reductase (FRD2), EC 1.3.99.1
   Fumarate + Menaquinol 8 => Menaquinone 8 + Succinate  (cytosol)
   Genes: NSB1T_RS18185 or (NSB1T_RS18190 and NSB1T_RS18185)

8. succinate dehydrogenase (SUCD1), EC 1.3.5.2
   FAD + Succinate <=> FADH2 + Fumarate  (cytosol)
   Genes: NSB1T_RS18190 and unknown gene and NSB1T_RS18185

9. fumarate reductase (FRD3), EC 1.3.99.1
   2-Demethylmenaquinol 8 + Fumarate => 2-Demethylmenaquinone 8 + Succinate  (cytosol)
   Genes: NSB1T_RS18185 or (NSB1T_RS18190 and NSB1T_RS18185)

10. succinyl-CoA synthetase (ADP-forming) (SUCOAS), EC 6.2.1.5
   ATP + CoA + Succinate <=> ADP + phosphate + Succinyl-CoA  (cytosol)

11. Fumarase (FUM), EC 4.2.1.2
   Fumarate + H2O <=> L-malate  (cytosol)
   Genes: NSB1T_RS20090

Genes: NSB1T_RS15930, NSB1T_RS18185, NSB1T_RS18190, NSB1T_RS20090, NSB1T_RS21605, NSB1T_RS28045, NSB1T_RS15940, NSB1T_RS18160